Fatty acid desaturation (even-chain) in Homo sapiens
Subsystem of blankName (saracardoso/Metabolic_Models), a genome-scale metabolic model of Homo sapiens. It holds 12 reactions and 6 genes.

1. MAR02281, EC 1.14.19.1
   H+ + myristoyl-CoA + NADPH + O2 -> (9E)-tetradecenoyl-CoA + 2 H2O + NADP+  (cytosol)
   Genes: SCD or SCD5 Closed in the default model.

2. MAR02282, EC 1.14.19.1
   H+ + myristoyl-CoA + NADPH + O2 -> (7Z)-tetradecenoyl-CoA + 2 H2O + NADP+  (cytosol)
   Genes: SCD or SCD5

3. MAR02284, EC 1.14.19.1
   H+ + myristoyl-CoA + NADPH + O2 -> 5-tetradecenoyl-CoA + 2 H2O + NADP+  (cytosol)
   Genes: SCD or SCD5 Closed in the default model.

4. MAR02286, EC 1.14.19.1
   H+ + NADPH + O2 + palmitoyl-CoA -> 2 H2O + NADP+ + palmitoleoyl-CoA  (cytosol)
   Genes: SCD or SCD5 Closed in the default model.

5. MAR02287, EC 1.14.19.1
   H+ + NADPH + O2 + palmitoyl-CoA -> 7-hexadecenoyl-CoA + 2 H2O + NADP+  (cytosol)
   Genes: SCD or SCD5

6. MAR02292, EC 1.14.19.1
   H+ + NADPH + O2 + stearoyl-CoA -> (13Z)-octadecenoyl-CoA + 2 H2O + NADP+  (cytosol)
   Genes: SCD or SCD5 Closed in the default model.

7. MAR02293, EC 1.14.19.1
   H+ + NADPH + O2 + stearoyl-CoA -> cis-vaccenoyl-CoA + 2 H2O + NADP+  (cytosol)
   Genes: SCD or SCD5

8. MAR02294, EC 1.14.19.1
   H+ + NADPH + O2 + stearoyl-CoA -> 2 H2O + NADP+ + oleoyl-CoA  (cytosol)
   Genes: SCD or SCD5 or FADS6 Closed in the default model.

9. MAR02359, EC 1.14.19.-
   H+ + NADPH + O2 + oleoyl-CoA -> (6Z,9Z)-octadecadienoyl-CoA + 2 H2O + NADP+  (cytosol)
   Genes: FADS2 or FADS1 or FADS3 Closed in the default model.

10. MAR02295, EC 1.14.19.1
   H+ + NADPH + O2 + stearoyl-CoA -> (9E)-octadecenoyl-CoA + 2 H2O + NADP+  (cytosol)
   Genes: SCD or SCD5 Closed in the default model.

11. MAR02296, EC 1.14.19.1
   H+ + NADPH + O2 + stearoyl-CoA -> (7Z)-octadecenoyl-CoA + 2 H2O + NADP+  (cytosol)
   Genes: SCD or SCD5

12. MAR02365, EC 1.14.19.-
   (8Z,11Z)-eicosadienoyl-CoA + H+ + NADPH + O2 -> (5Z,8Z,11Z)-eicosatrienoyl-CoA + 2 H2O + NADP+  (cytosol)
   Genes: FADS2 or FADS1 or FADS3

Genes: SCD, SCD5, FADS6, FADS2, FADS1, FADS3